A KEGG organism pathway
Organism: Aggregatibacter actinomycetemcomitans NUM4039 (Prokaryotes > Bacteria > other Gammaproteobacteria > Aggregatibacter)
Genes are placed on KEGG's reference pathway by orthology. The organism may not use every step.

Reactions
L-Alanine <=> D-Alanine (R00401, EC 5.1.1.1). Catalysed by alanine racemase: alr (AANUM_1616).
D-Alanine => D-Alanyl-D-alanine. ATP + 2 D-Alanine <=> ADP + Orthophosphate + D-Alanyl-D-alanine (R01150, EC 6.3.2.4). Catalysed by D-alanine-D-alanine ligase: AANUM_0999.
D-Glutamate => UDP-N-acetylmuramoyl-L-alanyl-D-glutamate. ATP + UDP-N-acetylmuramoyl-L-alanine + D-Glutamate <=> ADP + Orthophosphate + UDP-N-acetylmuramoyl-L-alanyl-D-glutamate (R02783, EC 6.3.2.9). Catalysed by UDP-N-acetylmuramoylalanine--D-glutamate ligase: AANUM_1003.
L-Glutamate <=> D-Glutamate (R00260, EC 5.1.1.3). Catalysed by glutamate racemase: AANUM_0167.
LL-2,6-Diaminoheptanedioate <=> meso-2,6-Diaminoheptanedioate (R02735, EC 5.1.1.7). Catalysed by diaminopimelate epimerase: AANUM_0278.
meso-2,6-Diaminoheptanedioate => L-Lysine. meso-2,6-Diaminoheptanedioate <=> L-Lysine + CO2 (R00451, EC 4.1.1.20). Catalysed by diaminopimelate decarboxylase: lysA (AANUM_0681).

The pathway described above: D-Amino acid metabolism - Aggregatibacter actinomycetemcomitans NUM4039
KEGG pathway aacn00470
Class: Metabolism > Metabolism of other amino acids
